# Microbial metabolism in diverse environments - Paraburkholderia phytofirmans PsJN (part 1 of 3)
KEGG pathway bpy01120
Organism: Paraburkholderia phytofirmans PsJN (Prokaryotes > Bacteria > Betaproteobacteria > Paraburkholderia)
Derived from the reference map by orthology, which does not show that the pathway is active here.
Only part of this genome's gene assignments is listed here.
Class: Pathway map

Pentose phosphate pathway (Pentose phosphate cycle) (module M00004, complete in this genome):
1) beta-D-Glucose 6-phosphate <=> D-Glucono-1,5-lactone 6-phosphate. beta-D-Glucose 6-phosphate + NADP+ <=> D-Glucono-1,5-lactone 6-phosphate + NADPH + H+ (R02736, EC 1.1.1.363, 1.1.1.49). Catalysed by glucose-6-phosphate 1-dehydrogenase: Bphyt_1027, Bphyt_4908, Bphyt_7097. Alternatively: beta-D-Glucose 6-phosphate + NAD+ <=> D-Glucono-1,5-lactone 6-phosphate + NADH + H+ (R10907, EC 1.1.1.363). Catalysed by glucose-6-phosphate 1-dehydrogenase: Bphyt_1027, Bphyt_4908, Bphyt_7097.
2) D-Glucono-1,5-lactone 6-phosphate <=> 6-Phospho-D-gluconate. D-Glucono-1,5-lactone 6-phosphate + H2O <=> 6-Phospho-D-gluconate (R02035, EC 3.1.1.31). Catalysed by 6-phosphogluconolactonase: Bphyt_1026; 6-phosphogluconolactonase: Bphyt_1242.
3) 6-Phospho-D-gluconate <=> D-Ribulose 5-phosphate. 6-Phospho-D-gluconate + NADP+ <=> D-Ribulose 5-phosphate + CO2 + NADPH + H+ (R01528, EC 1.1.1.44). Catalysed by 6-phosphogluconate dehydrogenase: Bphyt_5277, Bphyt_5973. Alternatively: 6-Phospho-D-gluconate + NAD+ <=> D-Ribulose 5-phosphate + CO2 + NADH + H+ (R10221, EC 1.1.1.343). Catalysed by 6-phosphogluconate dehydrogenase: Bphyt_5277, Bphyt_5973.
4) D-Ribulose 5-phosphate <=> D-Xylulose 5-phosphate (R01529, EC 5.1.3.1). Catalysed by ribulose-phosphate 3-epimerase: Bphyt_3494.
5) From the product of step 3: D-Ribulose 5-phosphate <=> D-Ribose 5-phosphate. D-Ribose 5-phosphate <=> D-Ribulose 5-phosphate (R01056, EC 5.3.1.6). Catalysed by ribose 5-phosphate isomerase A: Bphyt_1709.
6) D-Ribose 5-phosphate + D-Xylulose 5-phosphate <=> Sedoheptulose 7-phosphate + D-Glyceraldehyde 3-phosphate. Sedoheptulose 7-phosphate + D-Glyceraldehyde 3-phosphate <=> D-Ribose 5-phosphate + D-Xylulose 5-phosphate (R01641, EC 2.2.1.1). Catalysed by transketolase: Bphyt_3391, Bphyt_5299, Bphyt_6138, Bphyt_6139, Bphyt_6143.
7) Sedoheptulose 7-phosphate + D-Glyceraldehyde 3-phosphate <=> D-Erythrose 4-phosphate + D-Fructose 6-phosphate (R08575, EC 2.2.1.2). Catalysed by transaldolase: Bphyt_1228.
8) D-Erythrose 4-phosphate + D-Xylulose 5-phosphate <=> D-Fructose 6-phosphate + D-Glyceraldehyde 3-phosphate. D-Fructose 6-phosphate + D-Glyceraldehyde 3-phosphate <=> D-Erythrose 4-phosphate + D-Xylulose 5-phosphate (R01067, EC 2.2.1.1). Catalysed by transketolase: Bphyt_3391, Bphyt_5299, Bphyt_6138, Bphyt_6139, Bphyt_6143.
9) D-Fructose 6-phosphate <=> alpha-D-Glucose 6-phosphate. alpha-D-Glucose 6-phosphate <=> D-Fructose 6-phosphate (R13199, EC 5.3.1.9). Catalysed by glucose-6-phosphate isomerase: Bphyt_1914.
10) alpha-D-Glucose 6-phosphate <=> beta-D-Glucose 6-phosphate (R02739, EC 5.3.1.9). Catalysed by glucose-6-phosphate isomerase: Bphyt_1914.

Benzoate degradation, benzoate => catechol / methylbenzoate => methylcatechol (module M00551, complete in this genome):
1) Benzoate <=> (1R,6S)-1,6-Dihydroxycyclohexa-2,4-diene-1-carboxylate. Benzoate + NADH + H+ + Oxygen <=> (1R,6S)-1,6-Dihydroxycyclohexa-2,4-diene-1-carboxylate + NAD+ (R05621, EC 1.14.12.10). Catalysed by benzoate/toluate 1,2-dioxygenase subunit alpha: Bphyt_1591; benzoate/toluate 1,2-dioxygenase subunit beta: Bphyt_1592; benzoate/toluate 1,2-dioxygenase reductase component: Bphyt_1593.
2) (1R,6S)-1,6-Dihydroxycyclohexa-2,4-diene-1-carboxylate <=> Catechol. (1R,6S)-1,6-Dihydroxycyclohexa-2,4-diene-1-carboxylate + NAD+ <=> Catechol + NADH + CO2 + H+ (R00813, EC 1.3.1.25). Catalysed by dihydroxycyclohexadiene carboxylate dehydrogenase: Bphyt_1594.
3) New starting compound: Toluate <=> cis-1,2-Dihydroxy-4-methylcyclohexa-3,5-diene-1-carboxylate. Toluate + Oxygen + NADH + H+ <=> cis-1,2-Dihydroxy-4-methylcyclohexa-3,5-diene-1-carboxylate + NAD+ (R05290, EC 1.14.12.-). Catalysed by benzoate/toluate 1,2-dioxygenase subunit alpha: Bphyt_1591; benzoate/toluate 1,2-dioxygenase subunit beta: Bphyt_1592; benzoate/toluate 1,2-dioxygenase reductase component: Bphyt_1593.
4) cis-1,2-Dihydroxy-4-methylcyclohexa-3,5-diene-1-carboxylate <=> 4-Methylcatechol. cis-1,2-Dihydroxy-4-methylcyclohexa-3,5-diene-1-carboxylate + NAD+ <=> 4-Methylcatechol + CO2 + NADH + H+ (R05292, EC 1.3.1.67). Catalysed by dihydroxycyclohexadiene carboxylate dehydrogenase: Bphyt_1594.
5) New starting compound: o-Toluate <=> 1,2-Dihydroxy-6-methylcyclohexa-3,5-dienecarboxylate. o-Toluate + Oxygen + NADH + H+ <=> 1,2-Dihydroxy-6-methylcyclohexa-3,5-dienecarboxylate + NAD+ (R05428, EC 1.14.12.-). Catalysed by benzoate/toluate 1,2-dioxygenase subunit alpha: Bphyt_1591; benzoate/toluate 1,2-dioxygenase subunit beta: Bphyt_1592; benzoate/toluate 1,2-dioxygenase reductase component: Bphyt_1593.
6) 1,2-Dihydroxy-6-methylcyclohexa-3,5-dienecarboxylate <=> 2,3-Dihydroxytoluene. 1,2-Dihydroxy-6-methylcyclohexa-3,5-dienecarboxylate + NAD+ <=> 2,3-Dihydroxytoluene + NADH + CO2 + H+ (R05314, EC 1.3.1.68). Catalysed by dihydroxycyclohexadiene carboxylate dehydrogenase: Bphyt_1594.
7) New starting compound: m-Methylbenzoate <=> 1,6-Dihydroxy-5-methylcyclohexa-2,4-dienecarboxylate. m-Methylbenzoate + NADH + Oxygen + H+ <=> 1,6-Dihydroxy-5-methylcyclohexa-2,4-dienecarboxylate + NAD+ (R05665, EC 1.14.12.-). Catalysed by benzoate/toluate 1,2-dioxygenase subunit alpha: Bphyt_1591; benzoate/toluate 1,2-dioxygenase subunit beta: Bphyt_1592; benzoate/toluate 1,2-dioxygenase reductase component: Bphyt_1593.
8) 1,6-Dihydroxy-5-methylcyclohexa-2,4-dienecarboxylate <=> 2,3-Dihydroxytoluene. 1,6-Dihydroxy-5-methylcyclohexa-2,4-dienecarboxylate + NAD+ <=> 2,3-Dihydroxytoluene + CO2 + NADH + H+ (R05309, EC 1.3.1.-). Catalysed by dihydroxycyclohexadiene carboxylate dehydrogenase: Bphyt_1594.

Methylcitrate cycle (module M00982, complete in this genome):
1) Oxaloacetate + Propanoyl-CoA <=> 2-Methylcitrate. 2-Methylcitrate + CoA <=> Propanoyl-CoA + Oxaloacetate + H2O (R00931, EC 2.3.3.5). Catalysed by 2-methylcitrate synthase: Bphyt_6081, Bphyt_6860.
2) 2-Methylcitrate <=> 2-Methyl-trans-aconitate. 2-Methylcitrate <=> 2-Methyl-trans-aconitate + H2O (R11263, EC 4.2.1.117). Catalysed by 2-methylcitrate dehydratase (2-methyl-trans-aconitate forming): Bphyt_6080.
3) 2-Methyl-trans-aconitate <=> (Z)-But-2-ene-1,2,3-tricarboxylate (R11264, EC 5.3.3.-). Catalysed by 2-methylaconitate isomerase: Bphyt_6079.
- Alternative to steps 2-3: 2-Methylcitrate <=> (Z)-But-2-ene-1,2,3-tricarboxylate. 2-Methylcitrate <=> (Z)-But-2-ene-1,2,3-tricarboxylate + H2O (R04424, EC 4.2.1.79). Catalysed by 2-methylcitrate dehydratase: Bphyt_6862.
4) (Z)-But-2-ene-1,2,3-tricarboxylate <=> (2S,3R)-3-Hydroxybutane-1,2,3-tricarboxylate. (2S,3R)-3-Hydroxybutane-1,2,3-tricarboxylate <=> (Z)-But-2-ene-1,2,3-tricarboxylate + H2O (R04425, EC 4.2.1.99). Catalysed by aconitate hydratase 2 / 2-methylisocitrate dehydratase: Bphyt_2047; aconitate hydratase A / 2-methylisocitrate dehydratase: Bphyt_6863.
5) (2S,3R)-3-Hydroxybutane-1,2,3-tricarboxylate <=> Succinate. (2S,3R)-3-Hydroxybutane-1,2,3-tricarboxylate <=> Pyruvate + Succinate (R00409, EC 4.1.3.30). Catalysed by isocitrate/methylisocitrate lyase: Bphyt_2486.
6) Succinate <=> Fumarate. Quinone + Succinate <=> Hydroquinone + Fumarate (R02164, EC 1.3.5.1). Catalysed by succinate dehydrogenase flavoprotein subunit: Bphyt_6854; succinate dehydrogenase iron-sulfur subunit: Bphyt_6853; succinate dehydrogenase cytochrome b subunit: Bphyt_6856; succinate dehydrogenase membrane anchor subunit: Bphyt_6855.
7) Fumarate <=> (S)-Malate. (S)-Malate <=> Fumarate + H2O (R01082, EC 4.2.1.2). Catalysed by fumarate hydratase, class I: Bphyt_1413; fumarate hydratase, class II: Bphyt_2947.
8) (S)-Malate <=> Oxaloacetate. (S)-Malate + NAD+ <=> Oxaloacetate + NADH + H+ (R00342, EC 1.1.1.37). Catalysed by malate dehydrogenase: Bphyt_6858.

Homoprotocatechuate degradation, homoprotocatechuate => 2-oxohept-3-enedioate (module M00533, complete in this genome):
1) 3,4-Dihydroxyphenylacetate <=> 2-Hydroxy-5-carboxymethylmuconate semialdehyde. 3,4-Dihydroxyphenylacetate + Oxygen <=> 2-Hydroxy-5-carboxymethylmuconate semialdehyde (R03303, EC 1.13.11.15). Catalysed by 3,4-dihydroxyphenylacetate 2,3-dioxygenase: Bphyt_5827.
2) 2-Hydroxy-5-carboxymethylmuconate semialdehyde <=> 5-Carboxymethyl-2-hydroxymuconate. 2-Hydroxy-5-carboxymethylmuconate semialdehyde + NAD+ + H2O <=> 5-Carboxymethyl-2-hydroxymuconate + NADH + H+ (R04418, EC 1.2.1.60). Catalysed by 5-carboxymethyl-2-hydroxymuconic-semialdehyde dehydrogenase: Bphyt_5826.
3) 5-Carboxymethyl-2-hydroxymuconate <=> 5-Carboxy-2-oxohept-3-enedioate (R04379, EC 5.3.3.10). Catalysed by 5-carboxymethyl-2-hydroxymuconate isomerase: Bphyt_5828.
4) 5-Carboxy-2-oxohept-3-enedioate <=> 2-Hydroxyhepta-2,4-dienedioate. 5-Carboxy-2-oxohept-3-enedioate <=> 2-Hydroxyhepta-2,4-dienedioate + CO2 (R04380, EC 4.1.1.68). Catalysed by 5-oxopent-3-ene-1,2,5-tricarboxylate decarboxylase / 2-hydroxyhepta-2,4-diene-1,7-dioate isomerase: Bphyt_5824, Bphyt_5825.
5) 2-Hydroxyhepta-2,4-dienedioate <=> 2-Oxohept-3-enedioate. 2-Oxohept-3-enedioate <=> 2-Hydroxyhepta-2,4-dienedioate (R04134, EC 5.3.3.-). Catalysed by 5-oxopent-3-ene-1,2,5-tricarboxylate decarboxylase / 2-hydroxyhepta-2,4-diene-1,7-dioate isomerase: Bphyt_5824, Bphyt_5825.

Entner-Doudoroff pathway, glucose-6P => glyceraldehyde-3P + pyruvate (module M00008, complete in this genome):
1) beta-D-Glucose 6-phosphate <=> D-Glucono-1,5-lactone 6-phosphate. Reaction R02736 (Bphyt_1027, Bphyt_4908, Bphyt_7097), as in step 1 of module M00004.
2) D-Glucono-1,5-lactone 6-phosphate <=> 6-Phospho-D-gluconate. Reaction R02035 (Bphyt_1026, Bphyt_1242), as in step 2 of module M00004.
3) 6-Phospho-D-gluconate <=> 2-Dehydro-3-deoxy-6-phospho-D-gluconate. 6-Phospho-D-gluconate <=> 2-Dehydro-3-deoxy-6-phospho-D-gluconate + H2O (R02036, EC 4.2.1.12). Catalysed by phosphogluconate dehydratase: Bphyt_3370.
4) 2-Dehydro-3-deoxy-6-phospho-D-gluconate <=> D-Glyceraldehyde 3-phosphate + Pyruvate (R05605, EC 4.1.2.14). Catalysed by 2-dehydro-3-deoxyphosphogluconate aldolase / (4S)-4-hydroxy-2-oxoglutarate aldolase: Bphyt_3369.

Assimilatory sulfate reduction, sulfate => H2S (module M00176, complete in this genome):
1) Sulfate <=> Adenylyl sulfate. ATP + Sulfate <=> Diphosphate + Adenylyl sulfate (R00529, EC 2.7.7.4). Catalysed by sulfate adenylyltransferase subunit 1: Bphyt_0974; sulfate adenylyltransferase subunit 2: Bphyt_0973.
2) Adenylyl sulfate <=> 3'-Phosphoadenylyl sulfate. ATP + Adenylyl sulfate <=> ADP + 3'-Phosphoadenylyl sulfate (R00509, EC 2.7.1.25). Catalysed by adenylylsulfate kinase: Bphyt_1758.
3) 3'-Phosphoadenylyl sulfate <=> Sulfite. Thioredoxin + 3'-Phosphoadenylyl sulfate <=> Thioredoxin disulfide + Sulfite + Adenosine 3',5'-bisphosphate (R02021, EC 1.8.4.8). Catalysed by phosphoadenosine phosphosulfate reductase: Bphyt_0972.
4) Sulfite <=> Hydrogen sulfide. Hydrogen sulfide + 3 NADP+ + 3 H2O <=> Sulfite + 3 NADPH + 3 H+ (R00858, EC 1.8.1.2). Catalysed by sulfite reductase (NADPH) flavoprotein alpha-component: Bphyt_1985; sulfite reductase (NADPH) hemoprotein beta-component: Bphyt_0970, Bphyt_4515.

Catechol ortho-cleavage, catechol => 3-oxoadipate (module M00568, complete in this genome):
1) Catechol <=> cis,cis-Muconate. Catechol + Oxygen <=> cis,cis-Muconate (R00817, EC 1.13.11.1). Catalysed by catechol 1,2-dioxygenase: Bphyt_1590, Bphyt_2152.
2) cis,cis-Muconate <=> (S)-5-Oxo-2,5-dihydrofuran-2-acetate (R06989, EC 5.5.1.1). Catalysed by muconate cycloisomerase: Bphyt_1588, Bphyt_2153.
3) (S)-5-Oxo-2,5-dihydrofuran-2-acetate <=> 2-Oxo-2,3-dihydrofuran-5-acetate (R06990, EC 5.3.3.4). Catalysed by muconolactone D-isomerase: Bphyt_1587, Bphyt_2151.
4) 2-Oxo-2,3-dihydrofuran-5-acetate <=> 3-Oxoadipate. 2-Oxo-2,3-dihydrofuran-5-acetate + H2O <=> 3-Oxoadipate (R02991, EC 3.1.1.24). Catalysed by 3-oxoadipate enol-lactonase: Bphyt_0479, Bphyt_4315.

Phosphate acetyltransferase-acetate kinase pathway, acetyl-CoA => acetate (module M00579, complete in this genome):
1) Acetyl-CoA <=> Acetyl phosphate. Acetyl-CoA + Orthophosphate <=> CoA + Acetyl phosphate (R00230, EC 2.3.1.8). Catalysed by phosphate acetyltransferase: Bphyt_4368, Bphyt_5578.
2) Acetyl phosphate <=> Acetate. ATP + Acetate <=> ADP + Acetyl phosphate (R00315, EC 2.7.2.1). Catalysed by acetate kinase: Bphyt_5272.

Reductive pentose phosphate cycle (Calvin cycle) (module M00165, partly present):
1) CO2 + D-Ribulose 1,5-bisphosphate <=> 3-Phospho-D-glycerate. Reaction R00024.
2) 3-Phospho-D-glycerate <=> 3-Phospho-D-glyceroyl phosphate. ATP + 3-Phospho-D-glycerate <=> ADP + 3-Phospho-D-glyceroyl phosphate (R01512, EC 2.7.2.3). Catalysed by phosphoglycerate kinase: Bphyt_3277.
3) 3-Phospho-D-glyceroyl phosphate <=> D-Glyceraldehyde 3-phosphate. D-Glyceraldehyde 3-phosphate + Orthophosphate + NAD+ <=> 3-Phospho-D-glyceroyl phosphate + NADH + H+ (R01061, EC 1.2.1.12). Catalysed by glyceraldehyde 3-phosphate dehydrogenase (phosphorylating): Bphyt_3390.
4) D-Glyceraldehyde 3-phosphate <=> Glycerone phosphate (R01015, EC 5.3.1.1). Catalysed by triosephosphate isomerase (TIM): Bphyt_1341.
5) D-Glyceraldehyde 3-phosphate + Glycerone phosphate <=> D-Fructose 1,6-bisphosphate. D-Fructose 1,6-bisphosphate <=> Glycerone phosphate + D-Glyceraldehyde 3-phosphate (R01068, EC 4.1.2.13). Catalysed by fructose-bisphosphate aldolase, class I: Bphyt_2128; fructose-bisphosphate aldolase, class II: Bphyt_3275.
6) D-Fructose 1,6-bisphosphate <=> D-Fructose 6-phosphate. D-Fructose 1,6-bisphosphate + H2O <=> D-Fructose 6-phosphate + Orthophosphate (R00762, EC 3.1.3.11). Catalysed by fructose-1,6-bisphosphatase I: Bphyt_3071.
7) D-Fructose 6-phosphate + D-Glyceraldehyde 3-phosphate <=> D-Erythrose 4-phosphate + D-Xylulose 5-phosphate. Reaction R01067 (Bphyt_3391, Bphyt_5299, Bphyt_6138, Bphyt_6139, Bphyt_6143), as in step 8 of module M00004.
8) D-Erythrose 4-phosphate + Glycerone phosphate <=> Sedoheptulose 1,7-bisphosphate. Sedoheptulose 1,7-bisphosphate <=> Glycerone phosphate + D-Erythrose 4-phosphate (R01829, EC 4.1.2.13). Catalysed by fructose-bisphosphate aldolase, class I: Bphyt_2128; fructose-bisphosphate aldolase, class II: Bphyt_3275.
9) From the product of step 7: D-Erythrose 4-phosphate + D-Fructose 6-phosphate <=> Sedoheptulose 7-phosphate + D-Glyceraldehyde 3-phosphate. Reaction R08575 (Bphyt_1228), as in step 7 of module M00004.
10) From the product of step 8: Sedoheptulose 1,7-bisphosphate <=> Sedoheptulose 7-phosphate. Reaction R01845.
11) Sedoheptulose 7-phosphate + D-Glyceraldehyde 3-phosphate <=> D-Ribose 5-phosphate + D-Xylulose 5-phosphate. Reaction R01641 (Bphyt_3391, Bphyt_5299, Bphyt_6138, Bphyt_6139, Bphyt_6143), as in step 6 of module M00004.
12) D-Ribose 5-phosphate <=> D-Ribulose 5-phosphate. Reaction R01056 (Bphyt_1709), as in step 5 of module M00004.
13) From the product of step 11: D-Xylulose 5-phosphate <=> D-Ribulose 5-phosphate. Reaction R01529 (Bphyt_3494), as in step 4 of module M00004.
14) D-Ribulose 5-phosphate <=> D-Ribulose 1,5-bisphosphate. Reaction R01523.

Reductive citrate cycle (Arnon-Buchanan cycle) (module M00173, partly present):
1) Acetyl-CoA <=> Pyruvate. Reaction R01196 or R10866.
2) Pyruvate <=> Phosphoenolpyruvate. ATP + Pyruvate + H2O <=> AMP + Phosphoenolpyruvate + Orthophosphate (R00199, EC 2.7.9.2). Catalysed by pyruvate, water dikinase: Bphyt_2438.
3) Phosphoenolpyruvate <=> Oxaloacetate. Orthophosphate + Oxaloacetate <=> H2O + Phosphoenolpyruvate + CO2 (R00345, EC 4.1.1.31). Catalysed by phosphoenolpyruvate carboxylase: Bphyt_1068.
4) Oxaloacetate <=> (S)-Malate. Reaction R00342 (Bphyt_6858), as in step 8 of module M00982.
5) (S)-Malate <=> Fumarate. Reaction R01082 (Bphyt_1413, Bphyt_2947), as in step 7 of module M00982.
6) Fumarate <=> Succinate. Reaction R02164 (Bphyt_6854, Bphyt_6853, Bphyt_6856, Bphyt_6855), as in step 6 of module M00982.
7) Succinate <=> Succinyl-CoA. ATP + Succinate + CoA <=> ADP + Orthophosphate + Succinyl-CoA (R00405, EC 6.2.1.5). Catalysed by succinyl-CoA synthetase alpha subunit: Bphyt_3291; succinyl-CoA synthetase beta subunit: Bphyt_3292.
8) Succinyl-CoA <=> 2-Oxoglutarate. Reaction R01197.
9) 2-Oxoglutarate <=> Isocitrate. Isocitrate + NADP+ <=> 2-Oxoglutarate + CO2 + NADPH + H+ (R00267, EC 1.1.1.42). Catalysed by isocitrate dehydrogenase: Bphyt_3169, Bphyt_4080.
10) Isocitrate <=> cis-Aconitate. Isocitrate <=> cis-Aconitate + H2O (R01900, EC 4.2.1.3). Catalysed by aconitate hydratase 2 / 2-methylisocitrate dehydratase: Bphyt_2047; aconitate hydratase A / 2-methylisocitrate dehydratase: Bphyt_6863.
11) cis-Aconitate <=> Citrate. Citrate <=> cis-Aconitate + H2O (R01325, EC 4.2.1.3). Catalysed by aconitate hydratase 2 / 2-methylisocitrate dehydratase: Bphyt_2047; aconitate hydratase A / 2-methylisocitrate dehydratase: Bphyt_6863.
12) Citrate <=> (3S)-Citryl-CoA. Reaction R01322.
13) (3S)-Citryl-CoA <=> Oxaloacetate + Acetyl-CoA. Reaction R00354.

Catechol meta-cleavage, catechol => acetyl-CoA / 4-methylcatechol => propanoyl-CoA (module M00569, partly present):
1) Catechol <=> 2-Hydroxymuconate semialdehyde. Reaction R00816.
2) 2-Hydroxymuconate semialdehyde <=> 2-Hydroxymuconate. 2-Hydroxymuconate semialdehyde + NAD+ + H2O <=> 2-Hydroxymuconate + NADH + H+ (R02762, EC 1.2.1.85). Catalysed by aminomuconate-semialdehyde/2-hydroxymuconate-6-semialdehyde dehydrogenase: Bphyt_1465.
3) 2-Hydroxymuconate <=> gamma-Oxalocrotonate (R03966, EC 5.3.2.6). Catalysed by 4-oxalocrotonate tautomerase: Bphyt_2158, Bphyt_4145, Bphyt_4872.
4) gamma-Oxalocrotonate <=> 2-Hydroxy-2,4-pentadienoate. gamma-Oxalocrotonate <=> 2-Hydroxy-2,4-pentadienoate + CO2 (R02602, EC 4.1.1.77). Catalysed by 2-oxo-3-hexenedioate decarboxylase: Bphyt_1469.
5) 2-Hydroxy-2,4-pentadienoate <=> 4-Hydroxy-2-oxopentanoate. 2-Hydroxy-2,4-pentadienoate + H2O <=> 4-Hydroxy-2-oxopentanoate (R02601, EC 4.2.1.80). Catalysed by 2-keto-4-pentenoate hydratase: Bphyt_1466, Bphyt_2258, Bphyt_6957.
6) 4-Hydroxy-2-oxopentanoate <=> Pyruvate + Acetaldehyde. Acetaldehyde + Pyruvate <=> 4-Hydroxy-2-oxopentanoate (R00750, EC 4.1.3.39). Catalysed by 4-hydroxy 2-oxovalerate aldolase: Bphyt_1468.
7) Acetaldehyde <=> Acetyl-CoA. Acetaldehyde + CoA + NAD+ <=> Acetyl-CoA + NADH + H+ (R00228, EC 1.2.1.10). Catalysed by acetaldehyde dehydrogenase: Bphyt_1467.
8) New starting compound: 4-Methylcatechol <=> 2-Hydroxy-5-methyl-cis,cis-muconic semialdehyde. Reaction R05295.
9) 2-Hydroxy-5-methyl-cis,cis-muconic semialdehyde <=> 2-Hydroxy-5-methyl-cis,cis-muconate. 2-Hydroxy-5-methyl-cis,cis-muconic semialdehyde + NAD+ + H2O <=> 2-Hydroxy-5-methyl-cis,cis-muconate + NADH + H+ (R05353, EC 1.2.1.85). Catalysed by aminomuconate-semialdehyde/2-hydroxymuconate-6-semialdehyde dehydrogenase: Bphyt_1465.
10) 2-Hydroxy-5-methyl-cis,cis-muconate <=> 2-Oxo-5-methyl-cis-muconate (R05389, EC 5.3.2.6). Catalysed by 4-oxalocrotonate tautomerase: Bphyt_2158, Bphyt_4145, Bphyt_4872.
11) 2-Oxo-5-methyl-cis-muconate <=> 2-Hydroxy-cis-hex-2,4-dienoate. 2-Oxo-5-methyl-cis-muconate <=> 2-Hydroxy-cis-hex-2,4-dienoate + CO2 (R05374, EC 4.1.1.77). Catalysed by 2-oxo-3-hexenedioate decarboxylase: Bphyt_1469.
12) 2-Hydroxy-cis-hex-2,4-dienoate <=> 4-Hydroxy-2-oxohexanoic acid. Reaction R05864.
13) 4-Hydroxy-2-oxohexanoic acid <=> Pyruvate + Propanal. Reaction R05298.
14) Propanal <=> Propanoyl-CoA. Reaction R09097.

Formaldehyde assimilation, serine pathway (module M00346, partly present):
1) Glycine <=> L-Serine. 5,10-Methylenetetrahydrofolate + Glycine + H2O <=> Tetrahydrofolate + L-Serine (R00945, EC 2.1.2.1). Catalysed by glycine hydroxymethyltransferase: Bphyt_0271, Bphyt_0765, Bphyt_5063.
2) L-Serine <=> Hydroxypyruvate. L-Serine + Glyoxylate <=> Hydroxypyruvate + Glycine (R00588, EC 2.6.1.45). Catalysed by alanine-glyoxylate transaminase / serine-glyoxylate transaminase / serine-pyruvate transaminase: Bphyt_0791, Bphyt_6959.
3) Hydroxypyruvate <=> D-Glycerate. D-Glycerate + NAD+ <=> Hydroxypyruvate + NADH + H+ (R01388, EC 1.1.1.29, 1.1.1.81). Catalysed by glycerate dehydrogenase: Bphyt_6144, Bphyt_6350; glyoxylate/hydroxypyruvate/2-ketogluconate reductase: Bphyt_2276, Bphyt_2929; glyoxylate/hydroxypyruvate reductase: Bphyt_0441, Bphyt_6094.
4) D-Glycerate <=> 2-Phospho-D-glycerate. D-Glycerate + ATP <=> 2-Phospho-D-glycerate + ADP (R08572, EC 2.7.1.165). Catalysed by glycerate 2-kinase: Bphyt_1904.
5) 2-Phospho-D-glycerate <=> Phosphoenolpyruvate. 2-Phospho-D-glycerate <=> Phosphoenolpyruvate + H2O (R00658, EC 4.2.1.11). Catalysed by enolase 1/2/3: Bphyt_2560.
6) Phosphoenolpyruvate <=> Oxaloacetate. Reaction R00345 (Bphyt_1068), as in step 3 of module M00173.
7) Oxaloacetate <=> (S)-Malate. Reaction R00342 (Bphyt_6858), as in step 8 of module M00982.
8) (S)-Malate <=> L-Malyl-CoA. Reaction R01256.
9) L-Malyl-CoA <=> Glyoxylate. Reaction R00473.
10) Glyoxylate <=> Glycine. Reaction R00588 (Bphyt_0791, Bphyt_6959), as in step 2 of module M00346.

Phenylacetate degradation, phenylaxetate => acetyl-CoA/succinyl-CoA (module M00878, partly present):
1) Phenylacetic acid <=> Phenylacetyl-CoA. ATP + Phenylacetic acid + CoA <=> AMP + Diphosphate + Phenylacetyl-CoA (R02539, EC 6.2.1.30). Catalysed by phenylacetate-CoA ligase: Bphyt_3490.
2) Phenylacetyl-CoA <=> 2-(1,2-Epoxy-1,2-dihydrophenyl)acetyl-CoA. Phenylacetyl-CoA + Oxygen + NADPH + H+ <=> 2-(1,2-Epoxy-1,2-dihydrophenyl)acetyl-CoA + H2O + NADP+ (R09838, EC 1.14.13.149). Catalysed by ring-1,2-phenylacetyl-CoA epoxidase subunit PaaA: Bphyt_3662; ring-1,2-phenylacetyl-CoA epoxidase subunit PaaB: Bphyt_3663; ring-1,2-phenylacetyl-CoA epoxidase subunit PaaC: Bphyt_3664; ring-1,2-phenylacetyl-CoA epoxidase subunit PaaD: Bphyt_3665; ring-1,2-phenylacetyl-CoA epoxidase subunit PaaE: Bphyt_3666.
3) 2-(1,2-Epoxy-1,2-dihydrophenyl)acetyl-CoA <=> 2-Oxepin-2(3H)-ylideneacetyl-CoA (R09837, EC 5.3.3.18). Catalysed by 2-(1,2-epoxy-1,2-dihydrophenyl)acetyl-CoA isomerase: Bphyt_3488.
4) 2-Oxepin-2(3H)-ylideneacetyl-CoA <=> 3-Oxo-5,6-dehydrosuberyl-CoA semialdehyde. Reaction R09836.
5) 3-Oxo-5,6-dehydrosuberyl-CoA semialdehyde <=> 3-Oxo-5,6-dehydrosuberyl-CoA. Reaction R09820.
6) 3-Oxo-5,6-dehydrosuberyl-CoA <=> 5-Carboxy-2-pentenoyl-CoA. 3-Oxo-5,6-dehydrosuberyl-CoA + CoA <=> 5-Carboxy-2-pentenoyl-CoA + Acetyl-CoA (R09839, EC 2.3.1.223). Catalysed by 2-(1,2-epoxy-1,2-dihydrophenyl)acetyl-CoA isomerase: Bphyt_3488.
7) 5-Carboxy-2-pentenoyl-CoA <=> (3S)-3-Hydroxyadipyl-CoA. 5-Carboxy-2-pentenoyl-CoA + H2O <=> (3S)-3-Hydroxyadipyl-CoA (R06942, EC 4.2.1.17). Catalysed by enoyl-CoA hydratase: Bphyt_3485.
8) (3S)-3-Hydroxyadipyl-CoA <=> 3-Oxoadipyl-CoA. (3S)-3-Hydroxyadipyl-CoA + NAD+ <=> 3-Oxoadipyl-CoA + NADH + H+ (R06941, EC 1.1.1.157). Catalysed by 3-hydroxybutyryl-CoA dehydrogenase: Bphyt_1371, Bphyt_6899.
9) 3-Oxoadipyl-CoA <=> Succinyl-CoA. Succinyl-CoA + Acetyl-CoA <=> CoA + 3-Oxoadipyl-CoA (R00829, EC 2.3.1.16, 2.3.1.174). Catalysed by acetyl-CoA acyltransferase: Bphyt_0663, Bphyt_5101; 3-oxoadipyl-CoA thiolase: Bphyt_3487, Bphyt_5925.

F420 biosynthesis, archaea (module M00378, partly present):
1) 5-Amino-6-(1-D-ribitylamino)uracil <=> 5-Amino-5-(4-hydroxybenzyl)-6-(D-ribitylimino)-5,6-dihydrouracil. 5-Amino-6-(1-D-ribitylamino)uracil + L-Tyrosine + S-Adenosyl-L-methionine <=> 5-Amino-5-(4-hydroxybenzyl)-6-(D-ribitylimino)-5,6-dihydrouracil + Iminoglycine + L-Methionine + 5'-Deoxyadenosine (R12161, EC 2.5.1.147). Catalysed by FO synthase: Bphyt_4251, Bphyt_4252.
2) 5-Amino-5-(4-hydroxybenzyl)-6-(D-ribitylimino)-5,6-dihydrouracil <=> 7,8-Didemethyl-8-hydroxy-5-deazariboflavin. 5-Amino-5-(4-hydroxybenzyl)-6-(D-ribitylimino)-5,6-dihydrouracil + S-Adenosyl-L-methionine <=> 7,8-Didemethyl-8-hydroxy-5-deazariboflavin + Ammonia + L-Methionine + 5'-Deoxyadenosine (R12162, EC 4.3.1.32). Catalysed by FO synthase: Bphyt_4251, Bphyt_4252.
3) New starting compound: (2S)-2-Phospholactate <=> (2S)-Lactyl-2-diphospho-5'-guanosine. (2S)-2-Phospholactate + GTP <=> (2S)-Lactyl-2-diphospho-5'-guanosine + Diphosphate (R09397, EC 2.7.7.68). Catalysed by 2-phospho-L-lactate/phosphoenolpyruvate guanylyltransferase: Bphyt_4254.
4) (2S)-Lactyl-2-diphospho-5'-guanosine + 7,8-Didemethyl-8-hydroxy-5-deazariboflavin <=> Coenzyme F420-0. 7,8-Didemethyl-8-hydroxy-5-deazariboflavin + (2S)-Lactyl-2-diphospho-5'-guanosine <=> Coenzyme F420-0 + GMP (R09398, EC 2.7.8.28). Catalysed by LPPG:FO 2-phospho-L-lactate transferase: Bphyt_4253.
5) Coenzyme F420-0 <=> Coenzyme F420-1. Coenzyme F420-0 + GTP + L-Glutamate <=> Coenzyme F420-1 + GDP + Orthophosphate (R09399, EC 6.3.2.31). Catalysed by coenzyme F420-0:L-glutamate ligase / coenzyme F420-1:gamma-L-glutamate ligase: Bphyt_4255.
6) Coenzyme F420-1 <=> Coenzyme F420. Coenzyme F420-1 + GTP + L-Glutamate <=> Coenzyme F420 + GDP + Orthophosphate (R09400, EC 6.3.2.34). Catalysed by coenzyme F420-0:L-glutamate ligase / coenzyme F420-1:gamma-L-glutamate ligase: Bphyt_4255.

Trans-cinnamate degradation, trans-cinnamate => acetyl-CoA (module M00545, partly present):
1) trans-Cinnamate <=> cis-3-(3-Carboxyethenyl)-3,5-cyclohexadiene-1,2-diol. trans-Cinnamate + Oxygen + NADH + H+ <=> cis-3-(3-Carboxyethenyl)-3,5-cyclohexadiene-1,2-diol + NAD+ (R06783, EC 1.14.12.19). Catalysed by 3-phenylpropionate/trans-cinnamate dioxygenase ferredoxin reductase component: Bphyt_7069.
2) cis-3-(3-Carboxyethenyl)-3,5-cyclohexadiene-1,2-diol <=> trans-2,3-Dihydroxycinnamate. Reaction R06785.
3) From the substrate of step 1: trans-Cinnamate => trans-3-Hydroxycinnamate. Reaction R06781.
4) trans-3-Hydroxycinnamate <=> trans-2,3-Dihydroxycinnamate. trans-3-Hydroxycinnamate + Oxygen + NADH + H+ <=> trans-2,3-Dihydroxycinnamate + H2O + NAD+ (R06787, EC 1.14.13.127). Catalysed by 3-(3-hydroxy-phenyl)propionate hydroxylase: Bphyt_5380, Bphyt_7215.
5) trans-2,3-Dihydroxycinnamate <=> 2-Hydroxy-6-ketononatrienedioate. Reaction R06788.
6) 2-Hydroxy-6-ketononatrienedioate <=> 2-Hydroxy-2,4-pentadienoate. Reaction R06789.
7) 2-Hydroxy-2,4-pentadienoate <=> 4-Hydroxy-2-oxopentanoate. Reaction R02601 (Bphyt_1466, Bphyt_2258, Bphyt_6957), as in step 5 of module M00569.
8) 4-Hydroxy-2-oxopentanoate <=> Acetaldehyde. Reaction R00750 (Bphyt_1468), as in step 6 of module M00569.
9) Acetaldehyde <=> Acetyl-CoA. Reaction R00228 (Bphyt_1467), as in step 7 of module M00569.

Galacturonate degradation, bacteria, galacturonate => pyruvate + glyceraldehyde-3P (module M00631, partly present):
1) D-Galacturonate <=> D-Tagaturonate. Reaction R01983.
2) D-Tagaturonate <=> D-Altronate. D-Altronate + NAD+ <=> D-Tagaturonate + NADH + H+ (R02555, EC 1.1.1.58). Catalysed by tagaturonate reductase: Bphyt_5477.
3) D-Altronate <=> 2-Dehydro-3-deoxy-D-gluconate. D-Altronate <=> 2-Dehydro-3-deoxy-D-gluconate + H2O (R01540, EC 4.2.1.7). Catalysed by altronate dehydratase large subunit: Bphyt_6916.
4) 2-Dehydro-3-deoxy-D-gluconate <=> 2-Dehydro-3-deoxy-6-phospho-D-gluconate. ATP + 2-Dehydro-3-deoxy-D-gluconate <=> ADP + 2-Dehydro-3-deoxy-6-phospho-D-gluconate (R01541, EC 2.7.1.45). Catalysed by 2-dehydro-3-deoxygluconokinase: Bphyt_1849, Bphyt_2278.
5) 2-Dehydro-3-deoxy-6-phospho-D-gluconate <=> Pyruvate + D-Glyceraldehyde 3-phosphate. Reaction R05605 (Bphyt_3369), as in step 4 of module M00008.

Ectoine biosynthesis, aspartate => ectoine (module M00033, partly present):
1) L-Aspartate <=> 4-Phospho-L-aspartate. ATP + L-Aspartate <=> ADP + 4-Phospho-L-aspartate (R00480, EC 2.7.2.4). Catalysed by aspartate kinase: Bphyt_2506.
2) 4-Phospho-L-aspartate <=> L-Aspartate 4-semialdehyde. L-Aspartate 4-semialdehyde + Orthophosphate + NADP+ <=> 4-Phospho-L-aspartate + NADPH + H+ (R02291, EC 1.2.1.11). Catalysed by aspartate-semialdehyde dehydrogenase: Bphyt_6846.
3) L-Aspartate 4-semialdehyde <=> L-2,4-Diaminobutanoate. Reaction R06977.
4) L-2,4-Diaminobutanoate <=> N(gamma)-Acetyldiaminobutyrate. Reaction R06978.
5) N(gamma)-Acetyldiaminobutyrate <=> Ectoine. N(gamma)-Acetyldiaminobutyrate <=> H2O + Ectoine (R06979, EC 4.2.1.108). Catalysed by L-ectoine synthase: Bphyt_1110.

Dimethylsulfoniopropionate (DMSP) degradation, demethylation pathway, DMSP => methanethiol (module M00990, partly present):
1) S,S-Dimethyl-beta-propiothetin <=> 3-(Methylthio)propanoate. Reaction R10333.
2) 3-(Methylthio)propanoate <=> 3-(Methylthio)propanoyl-CoA. ATP + 3-(Methylthio)propanoate + CoA <=> AMP + Diphosphate + 3-(Methylthio)propanoyl-CoA (R10820, EC 6.2.1.44). Catalysed by 3-(methylthio)propionyl---CoA ligase: Bphyt_1925, Bphyt_6767.
3) 3-(Methylthio)propanoyl-CoA <=> 3-(Methylthio)acryloyl-CoA. 3-(Methylthio)propanoyl-CoA + Acceptor <=> 3-(Methylthio)acryloyl-CoA + Reduced acceptor (R11130, EC 1.3.99.41). Catalysed by 3-(methylsulfanyl)propanoyl-CoA dehydrogenase: Bphyt_0661, Bphyt_2983.
4) 3-(Methylthio)acryloyl-CoA <=> Methanethiol + Acetaldehyde. Reaction R10936.

Further reactions:
- Acetyl-CoA <=> Malonyl-CoA. ATP + Acetyl-CoA + HCO3- <=> ADP + Orthophosphate + Malonyl-CoA (R00742, EC 6.4.1.2). Catalysed by acetyl-CoA carboxylase, biotin carboxylase subunit: Bphyt_3427; acetyl-CoA carboxylase carboxyl transferase subunit alpha: Bphyt_2508; acetyl-CoA carboxylase carboxyl transferase subunit beta: Bphyt_6839; acetyl-CoA carboxylase biotin carboxyl carrier protein: Bphyt_3426.
- 3-Hydroxypropionyl-CoA <=> Propenoyl-CoA. 3-Hydroxypropionyl-CoA <=> Propenoyl-CoA + H2O (R03045, EC 4.2.1.17). Catalysed by enoyl-CoA hydratase: Bphyt_3485.
- Crotonoyl-CoA <=> (S)-3-Hydroxybutanoyl-CoA. (S)-3-Hydroxybutanoyl-CoA <=> Crotonoyl-CoA + H2O (R03026, EC 4.2.1.17). Catalysed by enoyl-CoA hydratase: Bphyt_3485.
- (S)-3-Hydroxybutanoyl-CoA <=> Acetoacetyl-CoA. (S)-3-Hydroxybutanoyl-CoA + NAD+ <=> Acetoacetyl-CoA + NADH + H+ (R01975, EC 1.1.1.35). Catalysed by 3-hydroxyacyl-CoA dehydrogenase: Bphyt_0662, Bphyt_1926, Bphyt_2736.
- Acetoacetyl-CoA <=> Acetyl-CoA. 2 Acetyl-CoA <=> CoA + Acetoacetyl-CoA (R00238, EC 2.3.1.16, 2.3.1.9). Catalysed by acetyl-CoA C-acetyltransferase: Bphyt_0461, Bphyt_1673, Bphyt_1844, Bphyt_1850, Bphyt_1927, Bphyt_4419; acetyl-CoA acyltransferase: Bphyt_0663, Bphyt_5101.
- Acetoacetyl-CoA <=> (R)-3-Hydroxybutanoyl-CoA. (R)-3-Hydroxybutanoyl-CoA + NADP+ <=> Acetoacetyl-CoA + NADPH + H+ (R01977, EC 1.1.1.36). Catalysed by acetoacetyl-CoA reductase: Bphyt_0181, Bphyt_1845, Bphyt_2357, Bphyt_5566.
- Oxaloacetate + Acetyl-CoA <=> Citrate. Citrate + CoA <=> Acetyl-CoA + H2O + Oxaloacetate (R00351, EC 2.3.3.1, 2.3.3.5). Catalysed by citrate synthase: Bphyt_3184, Bphyt_4213, Bphyt_5525, Bphyt_6851; 2-methylcitrate synthase: Bphyt_6081, Bphyt_6860.
- Isocitrate <=> Oxalosuccinate. Isocitrate + NADP+ <=> Oxalosuccinate + NADPH + H+ (R01899, EC 1.1.1.42). Catalysed by isocitrate dehydrogenase: Bphyt_3169, Bphyt_4080.
- Oxalosuccinate <=> 2-Oxoglutarate. Oxalosuccinate <=> 2-Oxoglutarate + CO2 (R00268, EC 1.1.1.42). Catalysed by isocitrate dehydrogenase: Bphyt_3169, Bphyt_4080.
